Vitamin B6 metabolism in Azospirillum thiophilum
Subsystem of KBase model GCF_001305595.1, a genome-scale metabolic model of Azospirillum thiophilum. It holds 11 reactions and 8 genes.
The model file names no subsystems; reactions are grouped by the subsystem or pathway that their identifiers have in BiGG, VMH, KEGG or MetaCyc, so a group may be only a fragment of its pathway.

reaction | equation | compartment | EC | gene rule | PMID
rxn04070_c0: pyridoxine 5'-phosphate synthase | 1-deoxy-D-xylulose5-phosphate + 3-Amino-2-oxopropyl phosphate -> 2 H2O + Phosphate + H+ + Pyridoxine phosphate | cytosol | 2.6.99.2 | AL072_RS10280 | -
rxn01396_c0: ATP:pyridoxine 5'-phosphotransferase | ATP + Pyridoxol <-> ADP + H+ + Pyridoxine phosphate | cytosol | 2.7.1.-, 2.7.1.35 | AL072_RS00380 | -
rxn00209_c0: Pyridoxine 5-phosphate:oxygen oxidoreductase (deaminating) | O2 + Pyridoxine phosphate -> Pyridoxal phosphate + H2O2 | cytosol | 1.4.3.5 | AL072_RS09250 | -
rxn00124_c0: ATP:pyridoxal 5'-phosphotransferase | ATP + Pyridoxal <-> ADP + Pyridoxal phosphate + H+ | cytosol | 2.7.1.35 | AL072_RS00380 | -
rxn01331_c0: D-erythrose 4-phosphate:NAD+ oxidoreductase | H2O + NAD + D-Erythrose4-phosphate -> NADH + 2 H+ + 4-Phosphoerythronate | cytosol | 1.2.1.72 | AL072_RS27200 and AL072_RS09120 | -
rxn03951_c0: NAD-dependent threonine 4-phosphate dehydrogenase | NAD + 4-(Phosphonooxy)-threonine <-> NADH + H+ + 2-Amino-3-oxo-4-phosphonooxybutyrate | cytosol | 1.1.1.262 | AL072_RS10260 | -
rxn03446_c0: O-Phospho-4-hydroxy-L-threonine phospho-lyase (adding water) | H2O + 4-(Phosphonooxy)-threonine -> Phosphate + 4-Hydroxy-L-threonine | cytosol | 4.2.3.1 | AL072_RS09035 | -
rxn01807_c0: ATP:pyridoxal 5'-phosphotransferase | ATP + PM <-> ADP + H+ + Pyridoxamine phosphate | cytosol | 2.7.1.35 | AL072_RS00380 | -
rxn00208_c0: Pyridoxamine-5'-phosphate:oxygen oxidoreductase (deaminating) | H2O + O2 + Pyridoxamine phosphate -> NH3 + Pyridoxal phosphate + H2O2 | cytosol | 1.4.3.5 | AL072_RS09250 | -
rxn03445_c0: O-Phospho-4-hydroxy-L-threonine:2-oxoglutarate aminotransferase | 2-Oxoglutarate + 4-(Phosphonooxy)-threonine <-> L-Glutamate + 2-Oxo-3-hydroxy-4-phosphobutanoate | cytosol | 2.6.1.52 | AL072_RS16820 | -
rxn05144_c0: Pyridoxal 5-phosphate synthase | L-Glutamine + Glyceraldehyde3-phosphate + D-Ribulose5-phosphate -> 3 H2O + Phosphate + Pyridoxal phosphate + L-Glutamate + H+ | cytosol | - | - | -